Fatty acid activation (endoplasmic reticular) in Homo sapiens
Subsystem of blankName (saracardoso/Metabolic_Models), a genome-scale metabolic model of Homo sapiens. It holds 55 reactions and 11 genes.

- AMP + lauroyl-CoA + PPi <=> ATP + CoA + lauric acid in the endoplasmic reticulum. MAR02942 (EC 6.2.1.3), encoded by ACSL4 or ACSBG1 or ACSL3 or ACSBG2 or SLC27A2 or ACSL1 or ACSL6 or ACSL5 or MEIKIN.
- AMP + PPi + tridecanoyl-CoA <=> ATP + CoA + tridecylic acid in the endoplasmic reticulum. MAR02943 (EC 6.2.1.3), encoded by ACSL4 or ACSBG1 or ACSL3 or ACSBG2 or SLC27A2 or ACSL1 or ACSL6 or ACSL5 or MEIKIN.
- AMP + myristoyl-CoA + PPi <=> ATP + CoA + myristic acid in the endoplasmic reticulum. MAR02944 (EC 6.2.1.3), encoded by ACSL4 or ACSBG1 or ACSL3 or ACSBG2 or SLC27A2 or ACSL1 or ACSL6 or ACSL5 or MEIKIN.
- 5-tetradecenoyl-CoA + AMP + PPi <=> ATP + CoA + physeteric acid in the endoplasmic reticulum. MAR02945 (EC 6.2.1.3), encoded by ACSL4 or ACSBG1 or ACSL3 or ACSBG2 or SLC27A2 or ACSL1 or ACSL6 or ACSL5 or MEIKIN.
- (9E)-tetradecenoic acid + ATP + CoA <=> (9E)-tetradecenoyl-CoA + AMP + PPi in the endoplasmic reticulum. MAR02946 (EC 6.2.1.3), encoded by ACSL4 or ACSBG1 or ACSL3 or ACSBG2 or SLC27A2 or ACSL1 or ACSL6 or ACSL5 or MEIKIN.
- (7Z)-tetradecenoic acid + ATP + CoA <=> (7Z)-tetradecenoyl-CoA + AMP + PPi in the endoplasmic reticulum. MAR02947 (EC 6.2.1.3), encoded by ACSL4 or ACSBG1 or ACSL3 or ACSBG2 or SLC27A2 or ACSL1 or ACSL6 or ACSL5 or MEIKIN.
- AMP + pentadecanoyl-CoA + PPi <=> ATP + CoA + pentadecylic acid in the endoplasmic reticulum. MAR02948 (EC 6.2.1.3), encoded by ACSL4 or ACSBG1 or ACSL3 or ACSBG2 or SLC27A2 or ACSL1 or ACSL6 or ACSL5 or MEIKIN.
- AMP + palmitoyl-CoA + PPi <=> ATP + CoA + palmitate in the endoplasmic reticulum. MAR02949 (EC 6.2.1.3), encoded by ACSL4 or ACSBG1 or ACSL3 or ACSBG2 or SLC27A2 or ACSL1 or ACSL6 or ACSL5 or MEIKIN. PMID 8584017, 10548543, 17379924, 17681178, 10548543.
- 7-hexadecenoyl-CoA + AMP + PPi <=> 7-palmitoleic acid + ATP + CoA in the endoplasmic reticulum. MAR02951 (EC 6.2.1.3), encoded by ACSL4 or ACSBG1 or ACSL3 or ACSBG2 or SLC27A2 or ACSL1 or ACSL6 or ACSL5 or MEIKIN.
- AMP + palmitoleoyl-CoA + PPi => ATP + CoA + palmitolate in the endoplasmic reticulum. MAR02952 (EC 6.2.1.3), encoded by ACSL4 or ACSBG1 or ACSL3 or ACSBG2 or SLC27A2 or ACSL1 or ACSL6 or ACSL5 or MEIKIN. PMID 8584017, 9784915, 10479480. Closed in the default model.
- AMP + heptadecanoyl-CoA + PPi <=> ATP + CoA + margaric acid in the endoplasmic reticulum. MAR02954 (EC 6.2.1.3), encoded by ACSL4 or ACSBG1 or ACSL3 or ACSBG2 or SLC27A2 or ACSL1 or ACSL6 or ACSL5 or MEIKIN.
- (10Z)-heptadecenoic acid + ATP + CoA <=> (10Z)-heptadecenoyl-CoA + AMP + PPi in the endoplasmic reticulum. MAR02955 (EC 6.2.1.3), encoded by ACSL4 or ACSBG1 or ACSL3 or ACSBG2 or SLC27A2 or ACSL1 or ACSL6 or ACSL5 or MEIKIN.
- 9-heptadecenoyl-CoA + AMP + PPi <=> 9-heptadecylenic acid + ATP + CoA in the endoplasmic reticulum. MAR02956 (EC 6.2.1.3), encoded by ACSL4 or ACSBG1 or ACSL3 or ACSBG2 or SLC27A2 or ACSL1 or ACSL6 or ACSL5 or MEIKIN.
- AMP + PPi + stearoyl-CoA <=> ATP + CoA + stearate in the endoplasmic reticulum. MAR02957 (EC 6.2.1.3), encoded by ACSL4 or ACSBG1 or ACOT2 or ACSL3 or ACSBG2 or SLC27A2 or ACSL1 or ACSL6 or ACOT4 or ACSL5 or MEIKIN. PMID 8584017.
- ATP + CoA + oleate => AMP + oleoyl-CoA + PPi in the endoplasmic reticulum. MAR02959 (EC 6.2.1.3), encoded by ACSL4 or ACSBG1 or ACSL3 or ACSBG2 or SLC27A2 or ACSL1 or ACSL6 or ACSL5 or MEIKIN. PMID 8584017.
- (9E)-octadecenoyl-CoA + AMP + PPi <=> ATP + CoA + elaidate in the endoplasmic reticulum. MAR02961 (EC 6.2.1.3), encoded by ACSL4 or ACSBG1 or ACSL3 or ACSBG2 or SLC27A2 or ACSL1 or ACSL6 or ACSL5 or MEIKIN.
- (13Z)-octadecenoic acid + ATP + CoA <=> (13Z)-octadecenoyl-CoA + AMP + PPi in the endoplasmic reticulum. MAR02962 (EC 6.2.1.3), encoded by ACSL4 or ACSBG1 or ACSL3 or ACSBG2 or SLC27A2 or ACSL1 or ACSL6 or ACSL5 or MEIKIN.
- AMP + cis-vaccenoyl-CoA + PPi <=> ATP + cis-vaccenic acid + CoA in the endoplasmic reticulum. MAR02963 (EC 6.2.1.3), encoded by ACSL4 or ACSBG1 or ACSL3 or ACSBG2 or SLC27A2 or ACSL1 or ACSL6 or ACSL5 or MEIKIN.
- (6Z,9Z)-octadecadienoic acid + ATP + CoA <=> (6Z,9Z)-octadecadienoyl-CoA + AMP + PPi in the endoplasmic reticulum. MAR02964 (EC 6.2.1.3), encoded by ACSL4 or ACSBG1 or ACSL3 or ACSBG2 or SLC27A2 or ACSL1 or ACSL6 or ACSL5 or MEIKIN.
- AMP + nonadecanoyl-CoA + PPi <=> ATP + CoA + nonadecylic acid in the endoplasmic reticulum. MAR02965 (EC 6.2.1.3), encoded by ACSL4 or ACSBG1 or ACSL3 or ACSBG2 or SLC27A2 or ACSL1 or ACSL6 or ACSL5 or MEIKIN.
- AMP + eicosanoyl-CoA + PPi <=> ATP + CoA + eicosanoate in the endoplasmic reticulum. MAR02966 (EC 6.2.1.3), encoded by ACSL4 or ACSBG1 or ACSL3 or ACSBG2 or SLC27A2 or ACSL1 or ACSL6 or ACSL5 or MEIKIN.
- (11Z)-eicosenoyl-CoA + AMP + PPi <=> ATP + cis-gondoic acid + CoA in the endoplasmic reticulum. MAR02967 (EC 6.2.1.3), encoded by ACSL4 or ACSBG1 or ACSL3 or ACSBG2 or SLC27A2 or ACSL1 or ACSL6 or ACSL5 or MEIKIN.
- (13Z)-eicosenoic acid + ATP + CoA <=> (13Z)-eicosenoyl-CoA + AMP + PPi in the endoplasmic reticulum. MAR02968 (EC 6.2.1.3), encoded by ACSL4 or ACSBG1 or ACSL3 or ACSBG2 or SLC27A2 or ACSL1 or ACSL6 or ACSL5 or MEIKIN.
- 9-eicosenoic acid + ATP + CoA <=> 9-eicosenoyl-CoA + AMP + PPi in the endoplasmic reticulum. MAR02969 (EC 6.2.1.3), encoded by ACSL4 or ACSBG1 or ACSL3 or ACSBG2 or SLC27A2 or ACSL1 or ACSL6 or ACSL5 or MEIKIN.
- (8Z,11Z)-eicosadienoyl-CoA + AMP + PPi <=> 8,11-eicosadienoic acid + ATP + CoA in the endoplasmic reticulum. MAR02970 (EC 6.2.1.3), encoded by ACSL4 or ACSBG1 or ACSL3 or ACSBG2 or SLC27A2 or ACSL1 or ACSL6 or ACSL5 or MEIKIN.
- (5Z,8Z,11Z)-eicosatrienoyl-CoA + AMP + PPi <=> ATP + CoA + mead acid in the endoplasmic reticulum. MAR02971 (EC 6.2.1.3), encoded by ACSL4 or ACSBG1 or ACSL3 or ACSBG2 or SLC27A2 or ACSL1 or ACSL6 or ACSL5 or MEIKIN.
- AMP + heneicosanoyl-CoA + PPi <=> ATP + CoA + henicosanoic acid in the endoplasmic reticulum. MAR02972 (EC 6.2.1.3), encoded by ACSL4 or ACSBG1 or ACSL3 or ACSBG2 or SLC27A2 or ACSL1 or ACSL6 or ACSL5 or MEIKIN.
- AMP + docosanoyl-CoA + PPi => ATP + behenic acid + CoA in the endoplasmic reticulum. MAR02973 (EC 6.2.1.3), encoded by ACSL4 or ACSBG1 or ACSL3 or ACSBG2 or SLC27A2 or ACSL1 or ACSL6 or ACSL5 or MEIKIN. Closed in the default model.
- (13Z)-docosenoyl-CoA + AMP + PPi <=> ATP + cis-erucic acid + CoA in the endoplasmic reticulum. MAR02974 (EC 6.2.1.3), encoded by ACSL4 or ACSBG1 or ACSL3 or ACSBG2 or SLC27A2 or ACSL1 or ACSL6 or ACSL5 or MEIKIN.
- (11Z)-docosenoyl-CoA + AMP + PPi <=> ATP + cis-cetoleic acid + CoA in the endoplasmic reticulum. MAR02975 (EC 6.2.1.3), encoded by ACSL4 or ACSBG1 or ACSL3 or ACSBG2 or SLC27A2 or ACSL1 or ACSL6 or ACSL5 or MEIKIN.
- AMP + PPi + tricosanoyl-CoA <=> ATP + CoA + tricosanoic acid in the endoplasmic reticulum. MAR02976 (EC 6.2.1.3), encoded by ACSL4 or ACSBG1 or ACSL3 or ACSBG2 or SLC27A2 or ACSL1 or ACSL6 or ACSL5 or MEIKIN.
- AMP + PPi + tetracosanoyl-CoA <=> ATP + CoA + lignocerate in the endoplasmic reticulum. MAR02977 (EC 6.2.1.3), encoded by ACSL4 or ACSBG1 or ACSL3 or ACSBG2 or SLC27A2 or ACSL1 or ACSL6 or ACSL5 or MEIKIN.
- (15Z)-tetracosenoyl-CoA + AMP + PPi <=> ATP + CoA + nervonic acid in the endoplasmic reticulum. MAR02978 (EC 6.2.1.3), encoded by ACSL4 or ACSBG1 or ACSL3 or ACSBG2 or SLC27A2 or ACSL1 or ACSL6 or ACSL5 or MEIKIN.
- AMP + hexacosanoyl-CoA + PPi <=> ATP + cerotic acid + CoA in the endoplasmic reticulum. MAR02979 (EC 6.2.1.3), encoded by ACSL4 or ACSBG1 or ACSL3 or ACSBG2 or SLC27A2 or ACSL1 or ACSL6 or ACSL5 or MEIKIN.
- AMP + hexacosenoyl-CoA + PPi <=> ATP + CoA + ximenic acid in the endoplasmic reticulum. MAR02980 (EC 6.2.1.3), encoded by ACSL4 or ACSBG1 or ACSL3 or ACSBG2 or SLC27A2 or ACSL1 or ACSL6 or ACSL5 or MEIKIN.
- AMP + linolenoyl-CoA + PPi <=> ATP + CoA + linolenate in the endoplasmic reticulum. MAR02981 (EC 6.2.1.3), encoded by ACSL4 or ACSBG1 or ACSL3 or ACSBG2 or SLC27A2 or ACSL1 or ACSL6 or ACSL5 or MEIKIN.
- (6Z,9Z,12Z,15Z)-octadecatetraenoyl-CoA + AMP + PPi => ATP + CoA + stearidonic acid in the endoplasmic reticulum. MAR02982 (EC 6.2.1.3), encoded by ACSL4 or ACSBG1 or ACSL3 or ACSBG2 or SLC27A2 or ACSL1 or ACSL6 or ACSL5 or MEIKIN. Closed in the default model.
- (8Z,11Z,14Z,17Z)-eicosatetraenoyl-CoA + AMP + PPi <=> ATP + CoA + omega-3-arachidonic acid in the endoplasmic reticulum. MAR02983 (EC 6.2.1.3), encoded by ACSL4 or ACSBG1 or ACSL3 or ACSBG2 or SLC27A2 or ACSL1 or ACSL6 or ACSL5 or MEIKIN.
- (5Z,8Z,11Z,14Z,17Z)-eicosapentaenoyl-CoA + AMP + PPi => ATP + CoA + EPA in the endoplasmic reticulum. MAR02984 (EC 6.2.1.3), encoded by ACSL4 or ACSBG1 or ACSL3 or ACSBG2 or SLC27A2 or ACSL1 or ACSL6 or ACSL5 or MEIKIN. PMID 10479480, 9784915, 10479480, 9784915. Closed in the default model.
- (7Z,10Z,13Z,16Z,19Z)-docosapentaenoyl-CoA + AMP + PPi <=> ATP + CoA + DPA in the endoplasmic reticulum. MAR02985 (EC 6.2.1.3), encoded by ACSL4 or ACSBG1 or ACSL3 or ACSBG2 or SLC27A2 or ACSL1 or ACSL6 or ACSL5 or MEIKIN.
- (9Z,12Z,15Z,18Z,21Z)-TPA + ATP + CoA <=> (9Z,12Z,15Z,18Z,21Z)-tetracosapentaenoyl-CoA + AMP + PPi in the endoplasmic reticulum. MAR02986 (EC 6.2.1.3), encoded by ACSL4 or ACSBG1 or ACSL3 or ACSBG2 or SLC27A2 or ACSL1 or ACSL6 or ACSL5 or MEIKIN.
- (6Z,9Z,12Z,15Z,18Z,21Z)-THA + ATP + CoA <=> (6Z,9Z,12Z,15Z,18Z,21Z)-tetracosahexaenoyl-CoA + AMP + PPi in the endoplasmic reticulum. MAR02987 (EC 6.2.1.3), encoded by ACSL4 or ACSBG1 or ACSL3 or ACSBG2 or SLC27A2 or ACSL1 or ACSL6 or ACSL5 or MEIKIN. PMID 9784915, 9784915.
- (4Z,7Z,10Z,13Z,16Z,19Z)-docosahexaenoyl-CoA + AMP + PPi <=> ATP + CoA + DHA in the endoplasmic reticulum. MAR02988 (EC 6.2.1.3), encoded by ACSL4 or ACSBG1 or ACSL3 or ACSBG2 or SLC27A2 or ACSL1 or ACSL6 or ACSL5 or MEIKIN.
- (11Z,14Z,17Z)-eicosatrienoic acid + ATP + CoA <=> (11Z,14Z,17Z)-eicosatrienoyl-CoA + AMP + PPi in the endoplasmic reticulum. MAR02989 (EC 6.2.1.3), encoded by ACSL4 or ACSBG1 or ACSL3 or ACSBG2 or SLC27A2 or ACSL1 or ACSL6 or ACSL5 or MEIKIN.
- 13,16,19-docosatrienoic acid + ATP + CoA <=> 13,16,19-docosatrienoyl-CoA + AMP + PPi in the endoplasmic reticulum. MAR02990 (EC 6.2.1.3), encoded by ACSL4 or ACSBG1 or ACSL3 or ACSBG2 or SLC27A2 or ACSL1 or ACSL6 or ACSL5 or MEIKIN.
- AMP + linoleoyl-CoA + PPi <=> ATP + CoA + linoleate in the endoplasmic reticulum. MAR02991 (EC 6.2.1.3), encoded by ACSL4 or ACSBG1 or ACSL3 or ACSBG2 or SLC27A2 or ACSL1 or ACSL6 or ACSL5 or MEIKIN. PMID 8584017.
- AMP + gamma-linolenoyl-CoA + PPi <=> ATP + CoA + gamma-linolenate in the endoplasmic reticulum. MAR02992 (EC 6.2.1.3), encoded by ACSL4 or ACSBG1 or ACSL3 or ACSBG2 or SLC27A2 or ACSL1 or ACSL6 or ACSL5 or MEIKIN. PMID 8584017.
- AMP + dihomo-gamma-linolenoyl-CoA + PPi => ATP + CoA + dihomo-gamma-linolenate in the endoplasmic reticulum. MAR02994 (EC 6.2.1.3), encoded by ACSL4 or ACSBG1 or ACSL3 or ACSBG2 or SLC27A2 or ACSL1 or ACSL6 or ACSL5 or MEIKIN. Closed in the default model.
- AMP + arachidonyl-CoA + PPi => arachidonate + ATP + CoA in the endoplasmic reticulum. MAR02996 (EC 6.2.1.3), encoded by ACSL4 or ACSBG1 or ACSL3 or ACSBG2 or SLC27A2 or ACSL1 or ACSL6 or ACSL5 or MEIKIN. PMID 8584017, 12525535, 11889465. Closed in the default model.
- (7Z,10Z,13Z,16Z)-docosatetraenoyl-CoA + AMP + PPi <=> adrenic acid + ATP + CoA in the endoplasmic reticulum. MAR02998 (EC 6.2.1.3), encoded by ACSL4 or ACSBG1 or ACSL3 or ACSBG2 or SLC27A2 or ACSL1 or ACSL6 or ACSL5 or MEIKIN.
- (9Z,12Z,15Z,18Z)-TTA + ATP + CoA <=> (9Z,12Z,15Z,18Z)-tetracosatetraenoyl-CoA + AMP + PPi in the endoplasmic reticulum. MAR02999 (EC 6.2.1.3), encoded by ACSL4 or ACSBG1 or ACSL3 or ACSBG2 or SLC27A2 or ACSL1 or ACSL6 or ACSL5 or MEIKIN.
- (6Z,9Z,12Z,15Z,18Z)-TPA + ATP + CoA <=> (6Z,9Z,12Z,15Z,18Z)-tetracosapentaenoyl-CoA + AMP + PPi in the endoplasmic reticulum. MAR03000 (EC 6.2.1.3), encoded by ACSL4 or ACSBG1 or ACSL3 or ACSBG2 or SLC27A2 or ACSL1 or ACSL6 or ACSL5 or MEIKIN. PMID 10479480, 9784915, 10479480, 9784915.
- (4Z,7Z,10Z,13Z,16Z)-DPA + ATP + CoA <=> (4Z,7Z,10Z,13Z,16Z)-docosapentaenoyl-CoA + AMP + PPi in the endoplasmic reticulum. MAR03001 (EC 6.2.1.3), encoded by ACSL4 or ACSBG1 or ACSL3 or ACSBG2 or SLC27A2 or ACSL1 or ACSL6 or ACSL5 or MEIKIN.
- (11Z,14Z)-eicosadienoic acid + ATP + CoA <=> (11Z,14Z)-eicosadienoyl-CoA + AMP + PPi in the endoplasmic reticulum. MAR03002 (EC 6.2.1.3), encoded by ACSL4 or ACSBG1 or ACSL3 or ACSBG2 or SLC27A2 or ACSL1 or ACSL6 or ACSL5 or MEIKIN.
- (13Z,16Z)-docosadienoic acid + ATP + CoA <=> (13Z,16Z)-docosadienoyl-CoA + AMP + PPi in the endoplasmic reticulum. MAR03003 (EC 6.2.1.3), encoded by ACSL4 or ACSBG1 or ACSL3 or ACSBG2 or SLC27A2 or ACSL1 or ACSL6 or ACSL5 or MEIKIN.